Fatty acid degradation in Escherichia coli (strain ATCC 9637 / CCM 2024 / DSM 1116 / NCIMB 8666 / NRRL B-766 / W)
Subsystem of Path2Models BMID000000142511, a genome-scale metabolic model of Escherichia coli (strain ATCC 9637 / CCM 2024 / DSM 1116 / NCIMB 8666 / NRRL B-766 / W). It holds 35 reactions and 18 genes.
The model assigns no subsystems; reactions are grouped by the KEGG pathway of their KEGG reaction, so a group may be only a fragment of its pathway. Arrows are two-way because the pipeline did not curate directions.

- H(+) + palmitoyl-CoA + FAD <=> H(+) + FADH2 + (E)-hexadec-2-enoyl-CoA in the intracellular. Palmitoyl-CoA:oxygen 2-oxidoreductase (EC 1.3.3.6, 1.3.8.7, 1.3.8.8, 1.3.8.9, 1.3.99.-, 1.3.99.13, 1.3.99.3), encoded by WFL_01165. KEGG R01279.
- H2O + (E)-hexadec-2-enoyl-CoA <=> (S)-3-hydroxypalmitoyl-CoA in the intracellular. (S)-3-Hydroxyhexadecanoyl-CoA hydro-lyase (EC 4.2.1.17, 4.2.1.74), encoded by WFL_07460 or WFL_12390 or WFL_20230. KEGG R04738.
- H(+) + NADH(2-) + 3-oxopalmitoyl-CoA(4-) <=> NAD(+) + (S)-3-hydroxypalmitoyl-CoA in the intracellular. (S)-3-Hydroxyhexadecanoyl-CoA:NAD+ oxidoreductase (EC 1.1.1.211, 1.1.1.35), encoded by WFL_12390 or WFL_20230. KEGG R04737.
- H(+) + NADH(2-) + acetoacetyl-CoA(4-) <=> (S)-3-hydroxybutanoyl-CoA(4-) + NAD(+) in the intracellular. (S)-3-Hydroxybutanoyl-CoA:NAD+ oxidoreductase (EC 1.1.1.157, 1.1.1.211, 1.1.1.35), encoded by WFL_12390 or WFL_20230 or WFL_07470. KEGG R01975.
- H2O + crotonoyl-CoA(4-) <=> (S)-3-hydroxybutanoyl-CoA(4-) in the intracellular. (S)-3-Hydroxybutanoyl-CoA hydro-lyase (EC 4.2.1.-, 4.2.1.116, 4.2.1.17, 4.2.1.55), encoded by WFL_07460 or WFL_12390 or WFL_20230. KEGG R03026.
- (R)-3-hydroxybutanoyl-CoA(4-) <=> (S)-3-hydroxybutanoyl-CoA(4-) in the intracellular. (S)-3-Hydroxybutanoyl-CoA 3-epimerase (EC 5.1.2.3), encoded by WFL_12390 or WFL_20230. KEGG R03276.
- H(+) + NADH(2-) + 3-oxohexanoyl-CoA <=> (S)-3-hydroxyhexanoyl-CoA + NAD(+) in the intracellular. (S)-hydroxyhexanoyl-CoA:NAD+ oxidoreductase (EC 1.1.1.211, 1.1.1.35), encoded by WFL_12390 or WFL_20230. KEGG R04748.
- H2O + trans-hex-2-enoyl-CoA <=> (S)-3-hydroxyhexanoyl-CoA in the intracellular. (S)-Hydroxyhexanoyl-CoA hydro-lyase (EC 4.2.1.-, 4.2.1.17, 4.2.1.74), encoded by WFL_07460 or WFL_12390 or WFL_20230. KEGG R04749.
- H(+) + NADH(2-) + 3-oxooctanoyl-CoA <=> (S)-3-hydroxyoctanoyl-CoA + NAD(+) in the intracellular. (S)-hydroxyoctanoyl-CoA:NAD+ oxidoreductase (EC 1.1.1.211, 1.1.1.35), encoded by WFL_12390 or WFL_20230. KEGG R04745.
- H2O + trans-oct-2-enoyl-CoA <=> (S)-3-hydroxyoctanoyl-CoA in the intracellular. (S)-Hydroxyoctanoyl-CoA hydro-lyase (EC 4.2.1.17, 4.2.1.74), encoded by WFL_07460 or WFL_12390 or WFL_20230. KEGG R04746.
- H(+) + NADH(2-) + 3-oxodecanoyl-CoA <=> (S)-3-hydroxydecanoyl-CoA + NAD(+) in the intracellular. (S)-hydroxydecanoyl-CoA:NAD+ oxidoreductase (EC 1.1.1.211, 1.1.1.35), encoded by WFL_12390 or WFL_20230. KEGG R04743.
- H2O + trans-dec-2-enoyl-CoA <=> (S)-3-hydroxydecanoyl-CoA in the intracellular. (S)-Hydroxydecanoyl-CoA hydro-lyase (EC 4.2.1.17, 4.2.1.74), encoded by WFL_07460 or WFL_12390 or WFL_20230. KEGG R04744.
- H(+) + NADH(2-) + 3-oxolauroyl-CoA <=> (S)-3-hydroxylauroyl-CoA + NAD(+) in the intracellular. (S)-3-hydroxydodecanoyl-CoA:NAD+ oxidoreductase (EC 1.1.1.211, 1.1.1.35), encoded by WFL_12390 or WFL_20230. KEGG R04741.
- H2O + trans-dodec-2-enoyl-CoA(4-) <=> (S)-3-hydroxylauroyl-CoA in the intracellular. (S)-3-Hydroxydodecanoyl-CoA hydro-lyase (EC 4.2.1.17, 4.2.1.74), encoded by WFL_07460 or WFL_12390 or WFL_20230. KEGG R04170.
- H(+) + NADH(2-) + aldehyde <=> NAD(+) + a primary alcohol in the intracellular. primary_alcohol:NAD+ oxidoreductase (EC 1.1.1.1, 1.1.1.71), encoded by WFL_02135 or WFL_06495 or WFL_07860 or WFL_18875 or MetaCyc_GJE5_433_MONOMER. KEGG R00623, R07326.
- H(+) + NADH(2-) + 3-oxotetradecanoyl-CoA <=> (S)-3-hydroxytetradecanoyl-CoA + NAD(+) in the intracellular. (S)-3-Hydroxytetradecanoyl-CoA:NAD+ oxidoreductase (EC 1.1.1.211, 1.1.1.35), encoded by WFL_12390 or WFL_20230. KEGG R04739.
- H2O + trans-tetradec-2-enoyl-CoA <=> (S)-3-hydroxytetradecanoyl-CoA in the intracellular. (S)-3-Hydroxytetradecanoyl-CoA hydro-lyase (EC 4.2.1.17, 4.2.1.74), encoded by WFL_07460 or WFL_12390 or WFL_20230. KEGG R04740.
- H(+) + 2 a reduced rubredoxin + NAD(+) <=> NADH(2-) + 2 an oxidized rubredoxin in the intracellular. rubredoxin:NAD+ oxidoreductase (EC 1.18.1.1, 1.18.1.3, 1.18.1.4), encoded by WFL_13555. KEGG R02000.
- H2O + aldehyde + NAD(+) <=> 2 H(+) + NADH(2-) + fatty acid anion in the intracellular. Aldehyde:NAD+ oxidoreductase (EC 1.2.1.3, 1.2.1.5), encoded by MetaCyc_GJE5_1541_MONOMER or MetaCyc_GJE5_1651_MONOMER or MetaCyc_GJE5_3853_MONOMER. KEGG R00538, R00631.
- H(+) + FADH2 + trans-dec-2-enoyl-CoA <=> H(+) + decanoyl-CoA + FAD in the intracellular. Decanoyl-CoA:(acceptor) 2,3-oxidoreductase (EC 1.3.3.6, 1.3.8.7, 1.3.8.8, 1.3.99.-, 1.3.99.13, 1.3.99.3), encoded by WFL_01165. KEGG R04754.
- CoA + 3-oxolauroyl-CoA <=> acetyl-CoA(4-) + decanoyl-CoA in the intracellular. Decanoyl-CoA:acetyl-CoA C-acyltransferase (EC 2.3.1.155, 2.3.1.16, 2.3.1.9), encoded by WFL_12395. KEGG R04742.
- CoA + 3-oxohexanoyl-CoA <=> acetyl-CoA(4-) + butanoyl-CoA in the intracellular. butanoyl-CoA:acetyl-CoA C-butanoyltransferase (EC 2.3.1.155, 2.3.1.16, 2.3.1.9), encoded by WFL_15075 or WFL_12395. KEGG R01177.
- CoA + 3-oxooctanoyl-CoA <=> acetyl-CoA(4-) + hexanoyl-CoA in the intracellular. Hexanoyl-CoA:acetyl-CoA C-acyltransferase (EC 2.3.1.155, 2.3.1.16, 2.3.1.9), encoded by WFL_12395. KEGG R04747.
- CoA + 3-oxodecanoyl-CoA <=> acetyl-CoA(4-) + octanoyl-CoA(4-) in the intracellular. Octanoyl-CoA:acetyl-CoA C-acyltransferase (EC 2.3.1.155, 2.3.1.16, 2.3.1.9), encoded by WFL_12395. KEGG R03778.
- CoA + 3-oxotetradecanoyl-CoA <=> acetyl-CoA(4-) + lauroyl-CoA(4-) in the intracellular. Lauroyl-CoA:acetyl-CoA C-acyltransferase (EC 2.3.1.155, 2.3.1.16, 2.3.1.9), encoded by WFL_12395. KEGG R03858.
- CoA + 3-oxopalmitoyl-CoA(4-) <=> acetyl-CoA(4-) + myristoyl-CoA(4-) in the intracellular. myristoyl-CoA:acetylCoA C-myristoyltransferase (EC 2.3.1.155, 2.3.1.16, 2.3.1.9), encoded by WFL_12395. KEGG R03991.
- CoA + acetoacetyl-CoA(4-) <=> 2 acetyl-CoA(4-) in the intracellular. Acetyl-CoA:acetyl-CoA C-acetyltransferase (EC 2.3.1.16, 2.3.1.9), encoded by WFL_15075. KEGG R00238.
- H(+) + myristoyl-CoA(4-) + FAD <=> H(+) + FADH2 + trans-tetradec-2-enoyl-CoA in the intracellular. Tetradecanoyl-CoA:(acceptor) 2,3-oxidoreductase (EC 1.3.3.6, 1.3.8.7, 1.3.8.8, 1.3.8.9, 1.3.99.-, 1.3.99.13, 1.3.99.3), encoded by WFL_01165. KEGG R03990.
- H(+) + lauroyl-CoA(4-) + FAD <=> H(+) + FADH2 + trans-dodec-2-enoyl-CoA(4-) in the intracellular. Lauroyl-CoA:(acceptor) 2,3-oxidoreductase (EC 1.3.3.6, 1.3.8.7, 1.3.8.8, 1.3.99.-, 1.3.99.13, 1.3.99.3), encoded by WFL_01165. KEGG R03857.
- H(+) + octanoyl-CoA(4-) + FAD <=> H(+) + FADH2 + trans-oct-2-enoyl-CoA in the intracellular. Octanoyl-CoA:oxygen 2-oxidoreductase (EC 1.3.3.6, 1.3.8.7, 1.3.8.8, 1.3.99.-, 1.3.99.13, 1.3.99.3), encoded by WFL_01165. KEGG R03777.
- H(+) + FADH2 + trans-hex-2-enoyl-CoA <=> H(+) + hexanoyl-CoA + FAD in the intracellular. Hexanoyl-CoA:(acceptor) 2,3-oxidoreductase (EC 1.3.3.6, 1.3.8.1, 1.3.8.7, 1.3.8.8, 1.3.99.-, 1.3.99.13, 1.3.99.2, 1.3.99.3), encoded by WFL_01165. KEGG R04751.
- H(+) + crotonoyl-CoA(4-) + FADH2 <=> H(+) + butanoyl-CoA + FAD in the intracellular. Butanoyl-CoA:oxygen 2-oxidoreductase (EC 1.3.3.6, 1.3.8.1, 1.3.8.7, 1.3.99.-, 1.3.99.2, 1.3.99.3), encoded by WFL_01165. KEGG R01175.
- ATP + oleate + holo-[acyl-carrier protein] <=> diphosphate(3-) + AMP + acyl-[acyl-carrier protein] in the intracellular. Long-chain-fatty-acid:[acyl-carrier-protein] ligase (AMP-forming) (EC 6.2.1.20), encoded by WFL_15035. KEGG R01406.
- diphosphate(3-) + AMP + palmitoyl-CoA <=> palmitate + CoA + ATP in the intracellular. Palmitate:CoA ligase (AMP-forming) (EC 6.2.1.12, 6.2.1.3), encoded by WFL_09700. KEGG R01280.
- trans,cis-Lauro-2,6-dienoyl-CoA <=> cis,cis-3,6-Dodecadienoyl-CoA in the intracellular. cis,cis-3,6-Dodecadienoyl-CoA delta3-cis-delta2-trans-isomerase (EC 5.3.3.8), encoded by WFL_12390 or WFL_20230. KEGG R04756.

Genes: WFL_01165, WFL_12390, WFL_20230, WFL_07470, WFL_07460, WFL_15035, WFL_15075, WFL_12395, WFL_02135, WFL_06495, WFL_07860, WFL_18875, MetaCyc_GJE5_433_MONOMER, WFL_09700, WFL_13555, MetaCyc_GJE5_1541_MONOMER, MetaCyc_GJE5_1651_MONOMER, MetaCyc_GJE5_3853_MONOMER